Histidine metabolism in an organism or community that the file does not name
Subsystem of SRR9274781.asm1 (Gibbons-Lab/2021_microbiome_course_data), a genome-scale metabolic model of an organism or community that the file does not name. It holds 18 reactions and 20 genes.
The model file names no subsystems; reactions are grouped by the subsystem or pathway that their identifiers have in BiGG, VMH, KEGG or MetaCyc, so a group may be only a fragment of its pathway.

- N-Formyl-L-glutamate + H2O -> Formate + L-Glutamate + H+ in the cytosol. N-Formyl-L-glutamate amidohydrolase (EC 3.5.1.68), no gene assigned.
- L-Glutamate + 3-(Imidazol-4-yl)-2-oxopropyl phosphate -> 2-Oxoglutarate + L-Histidinol phosphate in the cytosol. Histidinol-phosphate transaminase (EC 2.6.1.9), encoded by k141_116_219 or k141_1855_23 or k141_2953_1 or k141_409_30 or (k141_116_219 and k141_2664_8) or (k141_2664_8 and k141_409_30).
- H2O + L-Histidinol phosphate -> L-Histidinol + Phosphate in the cytosol. Histidinol-phosphatase (EC 3.1.3.15), encoded by k141_1855_24 or k141_567_94.
- H2O + L-Histidinol + 2 NAD+ -> 3 H+ + L-Histidine + 2 NADH in the cytosol. Histidinol dehydrogenase, cytosol (EC 1.1.1.23), encoded by k141_1855_22.
- L-Histidine -> Ammonium + Urocanate in the cytosol. Histidase r (EC 4.3.1.3), encoded by k141_675_72.
- H2O + Urocanate -> 4-Imidazolone-5-propanoate in the cytosol. Urocanase (EC 4.2.1.49), encoded by k141_675_67.
- 4-Imidazolone-5-propanoate + H2O -> N-Formimidoyl-L-glutamate in the cytosol. Imidazolonepropionase (EC 3.5.2.7), encoded by k141_675_70.
- N-Formimidoyl-L-glutamate + 5,6,7,8-Tetrahydrofolate -> 5-Formiminotetrahydrofolate + L-Glutamate in the cytosol. Formimidoyltransferase cyclodeaminase (EC 2.1.2.5, 4.3.1.4), encoded by k141_675_68.
- H2O + L-Histidinol + 2 NAD+ -> 3 H+ + L-Histidine + 2 NADH in the cytosol. Histidinol dehydrogenase (EC 1.1.1.23), encoded by k141_1855_22.
- L-Histidinol + NAD+ <-> H+ + L-histidinal + NADH in the cytosol. Histidinol dehydrogenase step (Histidinal forming), encoded by k141_1855_22.
- H2O + L-histidinal + NAD+ -> 2 H+ + L-Histidine + NADH in the cytosol. Histidinol dehydrogenase (histidine forming), encoded by k141_1855_22.
- ATP + Alpha-D-Ribose 5-phosphate <-> AMP + H+ + 5-Phospho-alpha-D-ribose 1-diphosphate in the cytosol. Phosphoribosylpyrophosphate synthetase (EC 2.7.6.1), encoded by k141_2684_17.
- ATP + 5-Phospho-alpha-D-ribose 1-diphosphate -> Diphosphate + 1-(5-Phosphoribosyl)-ATP in the cytosol. ATP phosphoribosyltransferase (EC 2.4.2.17), encoded by k141_1855_21 or k141_334_1.
- H2O + 1-(5-Phosphoribosyl)-ATP -> H+ + Diphosphate + 1-(5-Phosphoribosyl)-AMP in the cytosol. Phosphoribosyl-ATP pyrophosphatase (EC 3.6.1.31), encoded by k141_1855_22 or k141_2664_11 or k141_3395_1 or k141_4096_113.
- H2O + 1-(5-Phosphoribosyl)-AMP -> 1-(5-Phosphoribosyl)-5-[(5-phosphoribosylamino)methylideneamino]imidazole-4-carboxamide in the cytosol. Phosphoribosyl-AMP cyclohydrolase (EC 3.5.4.19), encoded by k141_1855_22 or k141_2664_11.
- 1-(5-Phosphoribosyl)-5-[(5-phosphoribosylamino)methylideneamino]imidazole-4-carboxamide <-> 5-[(5-phospho-1-deoxyribulos-1-ylamino)methylideneamino]-1-(5-phosphoribosyl)imidazole-4-carboxamide in the cytosol. 1-(5-phosphoribosyl)-5-[(5-phosphoribosylamino)methylideneamino)imidazole-4-carboxamide isomerase (EC 5.3.1.16), encoded by k141_2664_9.
- L-Glutamine + 5-[(5-phospho-1-deoxyribulos-1-ylamino)methylideneamino]-1-(5-phosphoribosyl)imidazole-4-carboxamide -> 5-Amino-1-(5-Phospho-D-ribosyl)imidazole-4-carboxamide + D-erythro-1-(Imidazol-4-yl)glycerol 3-phosphate + L-Glutamate + H+ in the cytosol. Imidazole-glycerol-3-phosphate synthase (EC 2.4.2.-, 4.1.3.-), encoded by k141_2664_10 or k141_2664_8 or (k141_2664_10 and k141_2664_8).
- D-erythro-1-(Imidazol-4-yl)glycerol 3-phosphate -> H2O + 3-(Imidazol-4-yl)-2-oxopropyl phosphate in the cytosol. Imidazoleglycerol-phosphate dehydratase (EC 4.2.1.19), encoded by k141_1855_24.

Genes: k141_1855_21, k141_334_1, k141_675_68, k141_1855_22, k141_675_72, k141_1855_24, k141_567_94, k141_116_219, k141_1855_23, k141_2953_1, k141_409_30, k141_2664_8, k141_2664_10, k141_675_70, k141_2664_11, k141_3395_1, k141_4096_113, k141_2664_9, k141_2684_17, k141_675_67